1965660.0 (lanl/friendlyNets): Purine metabolism
Organism: Flavonifractor sp. An82
62 reactions and 49 genes.
The model file names no subsystems; reactions are grouped by the subsystem or pathway that their identifiers have in BiGG, VMH, KEGG or MetaCyc, so a group may be only a fragment of its pathway.

1. XTP pyrophosphohydrolase (rxn01962_c0), EC 3.6.1.-, 3.6.1.19, 3.6.1.66
   XTP + H2O -> XMP + PPi + 2 H+  (cytosol)
   Genes: WP_087336530.1

2. Xanthosine-5'-phosphate:L-glutamine amido-ligase (AMP-forming) (rxn00917_c0), EC 6.3.5.2
   L-Glutamine + H2O + ATP + XMP -> PPi + AMP + L-Glutamate + 3 H+ + GMP  (cytosol)
   Genes: WP_002578498.1 or WP_087335668.1 or WP_087339885.1 or WP_087335668.1 or WP_087339885.1

3. Guanosine 5'-monophosphate phosphohydrolase (rxn00913_c0), EC 3.1.3.5
   GMP + H2O -> Guanosine + Phosphate  (cytosol)
   Genes: WP_087334750.1 or WP_087338529.1 or WP_087333574.1

4. guanosine:phosphate alpha-D-ribosyltransferase (rxn01548_c0), EC 2.4.2.1, 2.4.2.15
   Phosphate + Guanosine <-> Guanine + Ribose 1-phosphate  (cytosol)
   Genes: WP_087335075.1

5. GMP:diphosphate 5-phospho-alpha-D-ribosyltransferase (rxn00915_c0), EC 2.4.2.22, 2.4.2.7, 2.4.2.8
   PRPP + Guanine -> PPi + H+ + GMP  (cytosol)
   Genes: WP_087336963.1

6. ATP:GMP phosphotransferase (rxn00239_c0), EC 2.7.4.8
   ATP + H+ + GMP <-> ADP + GDP  (cytosol)
   Genes: WP_204245897.1

7. Deoxyguanosine:orthophosphate ribosyltransferase (rxn01446_c0), EC 2.4.2.1, 2.4.2.4
   Phosphate + Deoxyguanosine <-> Guanine + deoxyribose-1-phosphate  (cytosol)
   Genes: WP_087335075.1

8. Guanine aminohydrolase (rxn01225_c0), EC 3.5.4.3
   H2O + H+ + Guanine -> NH3 + XAN  (cytosol)
   Genes: WP_087335430.1

9. hypoxanthine:NAD+ oxidoreductase (rxn01297_c0), EC 1.17.1.4
   NAD + H2O + HYXN <-> NADH + XAN + H+  (cytosol)
   Genes: WP_087336892.1 or WP_087338050.1 or WP_087334649.1 or WP_087339585.1 or WP_087339585.1 or WP_087336889.1 or WP_087268644.1 or WP_087338044.1 or WP_087338046.1 or WP_087336887.1

10. xanthine:NAD+ oxidoreductase (rxn01522_c0), EC 1.1.1.204, 1.17.1.4
   H2O + NAD + XAN -> Urate + NADH + H+  (cytosol)
   Genes: (WP_087336892.1 or WP_087338050.1 or WP_087334649.1 or WP_087339585.1) and (WP_087339585.1 or WP_087336889.1 or WP_087268644.1 or WP_087338044.1) and (WP_087338046.1 or WP_087336887.1)

11. Xanthosine ribohydrolase (rxn01545_c0), EC 3.2.2.1, 3.2.2.8
   Xanthosine + H2O <-> D-Ribose + XAN  (cytosol)
   Genes: WP_087339308.1

12. Inosine ribohydrolase (rxn01299_c0), EC 3.2.2.1, 3.2.2.2, 3.2.2.8
   H2O + Inosine <-> D-Ribose + HYXN  (cytosol)
   Genes: WP_087339308.1

13. Guanosine ribohydrolase (rxn01226_c0), EC 3.2.2.1, 3.2.2.8
   H2O + Guanosine <-> D-Ribose + Guanine  (cytosol)
   Genes: WP_087339308.1

14. IMP:diphosphate phospho-D-ribosyltransferase (rxn00836_c0), EC 2.4.2.8
   PRPP + HYXN -> PPi + H+ + IMP  (cytosol)
   Genes: WP_087336963.1

15. IMP:L-aspartate ligase (GDP-forming) (rxn00838_c0), EC 6.3.4.4
   GTP + L-Aspartate + IMP -> Phosphate + GDP + 2 H+ + Adenylosuccinate  (cytosol)
   Genes: WP_087333573.1

16. N6-(1,2-dicarboxyethyl)AMP AMP-lyase (fumarate-forming) (rxn00800_c0), EC 4.3.2.2
   Adenylosuccinate <-> AMP + Fumarate  (cytosol)
   Genes: WP_087334044.1 or WP_087334044.1

17. 1-(5'-Phosphoribosyl)-5-amino-4-(N-succinocarboxamide)-imidazole AMP-lyase (rxn03136_c0), EC 4.3.2.2
   SAICAR <-> H+ + Fumarate + AICAR  (cytosol)
   Genes: WP_087334044.1

18. 10-Formyltetrahydrofolate:5'-phosphoribosyl-5-amino-4-imidazolecarboxamide formyltransferase (rxn03137_c0), EC 2.1.2.3
   10-Formyltetrahydrofolate + AICAR <-> Tetrahydrofolate + FAICAR  (cytosol)
   Genes: WP_275532299.1

19. 10-Formyltetrahydrofolate:5'-phosphoribosylglycinamide formyltransferase (rxn03004_c0), EC 2.1.2.2
   10-Formyltetrahydrofolate + GAR <-> H+ + Tetrahydrofolate + N-Formyl-GAR  (cytosol)
   Genes: WP_087338270.1

20. 5'-Phosphoribosylformylglycinamide:L-glutamine amido-ligase (ADP-forming) (rxn03084_c0), EC 6.3.5.3
   H2O + ATP + L-Glutamine + N-Formyl-GAR -> ADP + Phosphate + L-Glutamate + H+ + 5'-Phosphoribosylformylglycinamidine  (cytosol)
   Genes: WP_087339867.1 and WP_087339867.1

21. 2-(Formamido)-N1-(5-phosphoribosyl)acetamidine cyclo-ligase (ADP-forming) (rxn02937_c0), EC 6.3.3.1
   5'-Phosphoribosylformylglycinamidine + ATP -> AIR + ADP + Phosphate + H+  (cytosol)
   Genes: WP_087338273.1

22. IMP 1,2-hydrolase (decyclizing) (rxn00832_c0), EC 2.1.2.3, 3.5.4.10
   H2O + IMP <-> FAICAR  (cytosol)
   Genes: WP_087338267.1

23. Inosine 5'-monophosphate phosphohydrolase (rxn00831_c0), EC 3.1.3.5, 3.1.3.99
   H2O + IMP -> Phosphate + Inosine  (cytosol)
   Genes: WP_087333574.1 or WP_087334750.1 or WP_087338529.1

24. inosine:phosphate alpha-D-ribosyltransferase (rxn01358_c0), EC 2.4.2.1, 2.4.2.15
   Phosphate + Inosine <-> Ribose 1-phosphate + HYXN  (cytosol)
   Genes: WP_087335075.1

25. Deoxyinosine:orthophosphate ribosyltransferase (rxn01985_c0), EC 2.4.2.1, 2.4.2.4
   Deoxyinosine + Phosphate <-> HYXN + deoxyribose-1-phosphate  (cytosol)
   Genes: WP_087335075.1

26. Deoxyadenosine:orthophosphate ribosyltransferase (rxn01859_c0), EC 2.4.2.1
   Deoxyadenosine + Phosphate <-> deoxyribose-1-phosphate + Adenine  (cytosol)
   Genes: WP_087335075.1

27. Adenine aminohydrolase (rxn00926_c0), EC 3.5.4.2
   H2O + H+ + Adenine -> NH3 + HYXN  (cytosol)
   Genes: WP_087335003.1

28. Adenosine:phosphate alpha-D-ribosyltransferase (rxn01138_c0), EC 2.4.2.1
   Phosphate + Adenosine <-> Adenine + Ribose 1-phosphate  (cytosol)
   Genes: WP_087335075.1

29. AMP phosphoribohydrolase (rxn00131_c0), EC 3.2.2.4
   ribose-5-phosphate + Adenine -> H2O + AMP  (cytosol)

30. Xanthosine:orthophosphate ribosyltransferase (rxn01649_c0), EC 2.4.2.-, 2.4.2.1
   Phosphate + Xanthosine <-> XAN + Ribose 1-phosphate  (cytosol)
   Genes: WP_087335075.1

31. XMP:pyrophosphate phosphoribosyltransferase (rxn01544_c0), EC 2.4.2.22, 2.4.2.8
   PRPP + XAN -> PPi + H+ + XMP  (cytosol)
   Genes: WP_087334962.1 or WP_087338244.1

32. Xanthosine 5'-phosphate phosphohydrolase (rxn01961_c0), EC 3.1.3.5
   H2O + XMP -> Phosphate + Xanthosine  (cytosol)
   Genes: WP_087333574.1 or WP_087334750.1 or WP_087338529.1

33. IMP:NAD+ oxidoreductase (rxn00834_c0), EC 1.1.1.205
   H2O + NAD + IMP <-> NADH + H+ + XMP  (cytosol)
   Genes: WP_087339021.1

34. guanosine-3',5'-bis(diphosphate) 3'-diphosphohydrolase (rxn00242_c0), EC 3.1.7.2
   Guanosine 3',5'-bis(diphosphate) + H2O -> GDP + PPi  (cytosol)
   Genes: WP_087337768.1

35. Inosine 5'-triphosphate pyrophosphohydrolase (rxn00514_c0), EC 3.6.1.-, 3.6.1.19, 3.6.1.8
   ITP + H2O -> PPi + 2 H+ + IMP  (cytosol)
   Genes: WP_087336530.1

36. ATP:AMP phosphotransferase (rxn00097_c0), EC 2.7.4.3
   ATP + AMP + H+ <-> 2 ADP  (cytosol)
   Genes: WP_087335590.1

37. 2'-Deoxyguanosine 5'-triphosphate:oxydized-thioredoxin 2'-oxidoreductase (rxn05234_c0), EC 1.17.4.2
   GTP + trdrd -> H2O + dGTP + trdox  (cytosol)
   Genes: WP_087334392.1

38. dGTP:pyruvate 2-O-phosphotransferase (rxn01354_c0), EC 2.7.1.40
   dGTP + Pyruvate <-> dGDP + Phosphoenolpyruvate + H+  (cytosol)
   Genes: WP_087339255.1 or WP_087335421.1

39. dATP:pyruvate 2-O-phosphotransferase (rxn00840_c0), EC 2.7.1.40
   Pyruvate + dATP <-> Phosphoenolpyruvate + H+ + dADP  (cytosol)
   Genes: WP_087339255.1 or WP_087335421.1

40. ATP:dAMP phosphotransferase (rxn01127_c0), EC 2.7.4.11, 2.7.4.3
   dAMP + ATP + H+ <-> ADP + dADP  (cytosol)
   Genes: WP_087335590.1

41. ATP:(d)GMP phosphotransferase (rxn01509_c0), EC 2.7.4.12, 2.7.4.8
   ATP + H+ + dGMP <-> ADP + dGDP  (cytosol)
   Genes: WP_204245897.1

42. 2'-Deoxyguanosine 5'-triphosphate diphosphohydrolase (rxn01351_c0), EC 3.6.1.-, 3.6.1.19
   H2O + dGTP -> PPi + 2 H+ + dGMP  (cytosol)
   Genes: WP_087335071.1

43. 2'-Deoxyguanosine 5'-monophosphate phosphohydrolase (rxn01445_c0), EC 3.1.3.5
   dGMP + H2O -> Deoxyguanosine + Phosphate  (cytosol)
   Genes: WP_087333574.1 or WP_087334750.1 or WP_087338529.1

44. 5-phosphoribosylamine:diphosphate phospho-alpha-D-ribosyltransferase (glutamate-amidating) (rxn00790_c0), EC 2.4.2.14
   H2O + L-Glutamine + PRPP -> 5-Phosphoribosylamine + PPi + L-Glutamate + H+  (cytosol)
   Genes: WP_087338279.1 or WP_087338276.1

45. 5-Phospho-D-ribosylamine:glycine ligase (ADP-forming) (rxn02895_c0), EC 6.3.4.13
   ATP + Glycine + 5-Phosphoribosylamine -> ADP + Phosphate + H+ + GAR  (cytosol)
   Genes: WP_087338262.1

46. Adenosine 5'-monophosphate phosphohydrolase (rxn00132_c0), EC 3.1.3.5
   H2O + AMP -> Adenosine + Phosphate  (cytosol)
   Genes: WP_087334750.1 or WP_087338529.1

47. 5-carboxyamino-1-(5-phospho-D-ribosyl)imidazole carboxymutase (rxn05115_c0), EC 5.4.99.18
   5-phosphoribosyl-5-carboxyaminoimidazole <-> 5'-Phosphoribosyl-4-carboxy-5-aminoimidazole  (cytosol)
   Genes: WP_087338285.1

48. 1-(5-Phosphoribosyl)-5-amino-4-carboxyimidazole:L-aspartate ligase (ADP-forming) (rxn03147_c0), EC 6.3.2.6
   5'-Phosphoribosyl-4-carboxy-5-aminoimidazole + ATP + L-Aspartate -> SAICAR + ADP + Phosphate + H+  (cytosol)
   Genes: WP_087338283.1

49. ADPribose ribophosphohydrolase (rxn00775_c0), EC 3.6.1.-, 3.6.1.13, 3.6.1.21
   ADPribose + H2O -> AMP + 2 H+ + ribose-5-phosphate  (cytosol)
   Genes: WP_087336333.1

50. GTP:pyruvate 2-O-phosphotransferase (rxn00304_c0), EC 2.7.1.40
   Pyruvate + GTP -> GDP + Phosphoenolpyruvate + H+  (cytosol)
   Genes: WP_087339255.1 or WP_087335421.1

51. ATP:GTP 3'-diphosphotransferase (rxn00303_c0), EC 2.7.6.5
   ATP + GTP -> Guanosine 5'-triphosphate,3'-diphosphate + AMP + 2 H+  (cytosol)
   Genes: WP_087337768.1

52. 2',3'-Cyclic AMP 3'-nucleotidohydrolase (rxn02521_c0), EC 3.1.4.16
   2',3'-Cyclic AMP + H2O -> 3'-AMP + H+  (cytosol)
   Genes: WP_087337335.1 or WP_087335386.1

53. 2',3'-Cyclic GMP 3'-nucleotidohydrolase (rxn03483_c0), EC 3.1.4.16
   2',3'-Cyclic GMP + H2O -> Gp + H+  (cytosol)
   Genes: WP_087337335.1 or WP_087335386.1

54. GTP phosphohydrolase (vesicle-releasing) (rxn00241_c0), EC 3.6.1.15, 3.6.1.5, 3.6.5.1
   H2O + GTP -> Phosphate + GDP + H+  (cytosol)
   Genes: WP_087334170.1

55. 2'-Deoxyadenosine 5'-monophosphate phosphohydrolase (rxn01507_c0), EC 3.1.3.5
   H2O + dAMP -> Phosphate + Deoxyadenosine  (cytosol)
   Genes: WP_087333574.1 or WP_087334750.1 or WP_087338529.1

56. GTP diphosphohydrolase (diphosphate-forming) (rxn00301_c0), EC 3.6.1.19, 3.6.1.8
   H2O + GTP -> PPi + 2 H+ + GMP  (cytosol)
   Genes: WP_087335071.1

57. 2'-Deoxyguanosine 5'-diphosphate:oxidized-thioredoxin 2'-oxidoreductase (rxn05233_c0), EC 1.17.4.1
   GDP + trdrd -> H2O + dGDP + trdox  (cytosol)
   Genes: WP_087333996.1 or WP_087328434.1

58. ATP diphosphohydrolase (diphosphate-forming) (rxn00063_c0), EC 3.6.1.8
   H2O + ATP -> PPi + AMP + 2 H+  (cytosol)
   Genes: WP_087335071.1

59. 2'-Deoxyinosine-5'-triphosphate pyrophosphohydrolase (rxn02518_c0), EC 3.6.1.-, 3.6.1.19
   dITP + H2O -> dIMP + PPi + 2 H+  (cytosol)
   Genes: WP_087336530.1

60. 2'-Deoxyadenosine 5'-triphosphate:oxydized-thioredoxin 2'-oxidoreductase (rxn05232_c0), EC 1.17.4.2
   ATP + trdrd -> H2O + dATP + trdox  (cytosol)
   Genes: WP_087334392.1

61. rxn04457 (rxn04457_c0)
   5-Hydroxy-2-oxo-4-ureido-2,5-dihydro-1H-imidazole-5-carboxylate -> (R)-Allantoin + CO2  (cytosol)

62. ATP:GDP phosphotransferase (rxn00237_c0), EC 2.7.4.6
   ATP + GDP -> ADP + GTP  (cytosol)